One subsystem of Path2Models BMID000000141063, a genome-scale metabolic model of Mycoplasma capricolum subsp. capricolum (strain California kid / ATCC 27343 / NCTC 10154): 1 reaction and 1 gene.
The model assigns no subsystems; reactions are grouped by the KEGG pathway of their KEGG reaction, so a group may be only a fragment of its pathway. Arrows are two-way because the pipeline did not curate directions.

reaction | equation | compartment | EC | gene rule | PMID
sedoheptulose-7-phosphate:D-glyceraldehyde-3-phosphate glycolaldehydetransferase | sedoheptulose 7-phosphate(2-) + 1-deoxy-1-imino-D-erythrose 4-phosphate <=> 3-amino-3-deoxy-D-fructose 6-phosphate + D-ribose 5-phosphate | intracellular | 2.2.1.-, 2.2.1.1 | tkt | -

Subsystem: Biosynthesis of ansamycins